One subsystem of 1750.7 (emmamglass/ProbioticsAndWomensHealth), a genome-scale metabolic model of Arachnia propionica: 13 reactions and 15 genes.
The model file names no subsystems; reactions are grouped by the subsystem or pathway that their identifiers have in BiGG, VMH, KEGG or MetaCyc, so a group may be only a fragment of its pathway.
Gene identifiers with a prefix, such as ppc:HMPREF9154_2838, appear to be sequence matches in KEGG and can belong to other species.

1. CoA:apo-[acyl-carrier-protein] pantetheinephosphotransferase, EC 2.7.8.-, 2.7.8.7
   apo-ACP + CoA ⇌ Adenosine 3-5-bisphosphate + ACP  (cytosol)
   Genes: ppc:HMPREF9154_2838 or ppc:HMPREF9154_2173 or acti:UA75_21480

2. Acetolactate Synthase, EC 2.2.1.6
   2 Pyruvate + H+ → ALCTT + CO2  (cytosol)
   Genes: ppc:HMPREF9154_1335 or ppc:HMPREF9154_1336 or ppc:HMPREF9154_1966

3. 2,3-Dihydroxy-3-Methylbutanoate:Nadp+ Oxidoreductase (Isomerizing), EC 1.1.1.86
   NADPH + H+ + ALCTT ⇌ 2,3-Dihydroxy-isovalerate + NADP  (cytosol)
   Genes: ppc:HMPREF9154_1337

4. 2,3-Dihydroxy-3-methylbutanoate hydro-lyase, EC 4.2.1.9
   2,3-Dihydroxy-isovalerate → H2O + 3-Methyl-2-oxobutanoate  (cytosol)
   Genes: ppc:HMPREF9154_1953

5. ATP:pantothenate 4'-phosphotransferase, EC 2.7.1.33, 2.7.1.34
   Pantetheine + ATP ⇌ Phosphopantetheine + ADP + H+  (cytosol)
   Genes: ppc:HMPREF9154_2176 or cms:CMS2660

6. Dephospho-CoA nucleotidohydrolase, EC 3.6.1.9
   H2O + Dephospho-CoA ⇌ Phosphopantetheine + AMP + 2 H+  (cytosol)
   Genes: nah:F5544_28270

7. Pantetheine-Phosphate Adenylyltransferase, EC 2.7.7.3
   ATP + Phosphopantetheine → PPi + Dephospho-CoA  (cytosol)
   Genes: ppc:HMPREF9154_1290

8. Dephospho-Coa Kinase, EC 2.7.1.24
   Dephospho-CoA + ATP → ADP + CoA + H+  (cytosol)
   Genes: ppc:HMPREF9154_1897

9. ATP:pantothenate 4'-phosphotransferase, EC 2.7.1.33
   PAN + ATP ⇌ 4-phosphopantothenate + ADP + H+  (cytosol)
   Genes: ppc:HMPREF9154_2176 or cms:CMS2660

10. (R)-4'-Phosphopantothenate:L-Cysteine Ligase, EC 6.3.2.5
   4-phosphopantothenate + CTP + L-Cysteine → PPi + CMP + 2 H+ + (R)-4'-Phosphopantothenoyl-L-cysteine  (cytosol)
   Genes: ppc:HMPREF9154_2446

11. ATP:pantothenate 4'-phosphotransferase, EC 2.7.1.33
   N-Pantothenoylcysteine + ATP ⇌ (R)-4'-Phosphopantothenoyl-L-cysteine + ADP + H+  (cytosol)
   Genes: ppc:HMPREF9154_2176 or cms:CMS2660

12. N-[(R)-4'-Phosphopantothenoyl]-L-cysteine carboxy-lyase, EC 4.1.1.36
   (R)-4'-Phosphopantothenoyl-L-cysteine + H+ → CO2 + Phosphopantetheine  (cytosol)
   Genes: ppc:HMPREF9154_2446

13. (R)-Pantoate:NADP+ 2-oxidoreductase, EC 1.1.1.169
   Pantoate + NADP ⇌ 2-Dehydropantoate + NADPH + H+  (cytosol)
   Genes: ddf:DEFDS_2126

Genes: ppc:HMPREF9154_2838, ppc:HMPREF9154_2173, acti:UA75_21480, ppc:HMPREF9154_1897, nah:F5544_28270, ppc:HMPREF9154_1335, ppc:HMPREF9154_1336, ppc:HMPREF9154_1966, ppc:HMPREF9154_2176, cms:CMS2660, ppc:HMPREF9154_1337, ddf:DEFDS_2126, ppc:HMPREF9154_2446, ppc:HMPREF9154_1953, ppc:HMPREF9154_1290

Subsystem: Pantothenate and CoA biosynthesis